Gut microbiome atlas model msp_0153: Sphingolipid metabolism
Organism: Erysipelatoclostridium ramosum (metagenomic species pangenome msp_0153)
4 reactions.
The model file names no subsystems; reactions are grouped by the subsystem or pathway that their identifiers have in BiGG, VMH, KEGG or MetaCyc, so a group may be only a fragment of its pathway.

1. beta-D-Galactosyl-1,4-beta-D-glucosylceramide galactohydrolase (rxn02409), EC 3.2.1.23
   H2O + LacCer -> beta D-Galactose + Glucocerebroside  (cytosol)

2. Acylneuraminyl hydrolase (rxn02821), EC 3.2.1.18
   H2O + GM4 -> Neu5Ac + Cerebroside  (cytosol)

3. beta-D-Galactosyl-1,4-beta-D-glucosylceramide galactohydrolase (rxn11567), EC 3.2.1.23
   H2O + LacCer -> Galactose + Glucocerebroside  (cytosol)

4. Digalactosylceramide galactohydrolase (rxn11587), EC 3.2.1.22
   H2O + Digalactosylceramide -> Galactose + Cerebroside  (cytosol)